Glycine, serine, alanine, and threonine metabolism in an organism or community that the file does not name
Subsystem of Leaf405 (apachecolab/GEM-Generation-Pipeline), a genome-scale metabolic model of an organism or community that the file does not name. It holds 10 reactions and 10 genes.

- L-Allo-threonine + NADP+ <-> L-2-Amino-3-oxobutanoate + H+ + NADPH in the cytosol. L-allo-threonine dehydrogenase (EC 1.1.1.381), encoded by WP_055985850.1.
- Dihydrolipoamide + NAD+ -> H+ + Lipoamide + NADH in the cytosol. Pyruvate dehydrogenase (dihydrolipoamide dehydrogenase) reversible (EC 1.8.1.4), encoded by WP_055980908.1 or WP_055987835.1.
- 3-Phospho-D-glycerate + NAD+ -> 3-Phosphohydroxypyruvate + H+ + NADH in the cytosol. Phosphoglycerate dehydrogenase (EC 1.1.1.95), encoded by WP_055978846.1 or WP_055980121.1 or WP_055986873.1.
- 3-Phosphohydroxypyruvate + L-Glutamate -> 2-Oxoglutarate + O-Phospho-L-serine in the cytosol. Phosphoserine transaminase (EC 2.6.1.52), encoded by WP_055978844.1.
- H_2O + O-Phospho-L-serine -> Phosphate + L-Serine in the cytosol. Phosphoserine phosphatase (L-serine) (EC 3.1.3.3), encoded by WP_055982962.1.
- L-Serine + 5,6,7,8-Tetrahydrofolate <-> Glycine + H_2O + 5,10-Methylenetetrahydrofolate in the cytosol. Glycine hydroxymethyltransferase, reversible (EC 2.1.2.1), encoded by WP_055984656.1.
- H_2O + 5,10-Methenyltetrahydrofolate -> 5-Formyltetrahydrofolate + H+ in the cytosol. Tetrahydrofolate aminomethyltransferase (EC 2.1.2.10), encoded by WP_055984656.1.
- H_2O + O-Phospho-L-homoserine -> Phosphate + L-Threonine in the cytosol. Threonine synthase, no gene assigned.
- L-Threonine -> 2-Oxobutanoate + Ammonium in the cytosol. L-threonine deaminase (EC 4.3.1.19), encoded by WP_055981061.1.
- 2-Oxobutanoate + CoA + NAD+ -> CO_2 + NADH + Propanoyl-CoA in the cytosol. 2-Oxobutanoate dehydrogenase, cytosolic, encoded by WP_055980908.1.

Genes: WP_055985850.1, WP_055984656.1, WP_055980908.1, WP_055987835.1, WP_055978846.1, WP_055980121.1, WP_055986873.1, WP_055978844.1, WP_055982962.1, WP_055981061.1